Fructose and mannose metabolism in an organism or community that the file does not name
Subsystem of TannulataAnkara (maureencarey/paradigm), a genome-scale metabolic model of an organism or community that the file does not name. It holds 3 reactions and 2 genes.
The model file names no subsystems; reactions are grouped by the subsystem or pathway that their identifiers have in BiGG, VMH, KEGG or MetaCyc, so a group may be only a fragment of its pathway.

- D-Mannose 6-phosphate → Beta-D-Fructose 6-phosphate in the cytosol. D-mannose-6-phosphate aldose-ketose-isomerase (EC 5.3.1.8), encoded by TA11125-t26_1-p1.
- GTP + H+ + D-Mannose 1-phosphate → GDP-D-mannose + Diphosphate in the cytosol. Mannose 1 phosphate guanylyltransferase (EC 2.7.7.13), encoded by TA14300-t26_1-p1.
- D-Fructose 1-phosphate → Dihydroxyacetone phosphate + D-Glyceraldehyde in the cytosol. D Fructose 1 phosphate D glyceraldehyde 3 phosphate lyase (EC 4.1.2.13), no gene assigned.